De Novo Triacylglycerol Biosynthesis TG(i-21:0/a-17:0/i-14:0) (SMP0041163, PW042067)

Organism: Homo sapiens
Category: Metabolite Pathway / Metabolic

Summary
A triglyceride (TG, triacylglycerol, TAG, or triacylglyceride) is an ester derived from glycerol and three fatty acids. Triglycerides are the main constituents of body fat in humans and other animals, as well as vegetable fat. They are also present in the blood to enable the bidirectional transference of adipose fat and blood glucose from the liver, and are a major component of human skin oils. (Wikipedia) De novo biosynthesis of triglycerides is also known as the phosphatidic acid pathway, and it is mainly associated with the liver and adipose tissue. All membrane-localized enzymes are coloured dark green in the image. First, dihydroxyacetone phosphate (or glycerone phosphate) from glycolysis is used by the cytosolic enzyme glycerol-3-phosphate dehydrogenase [NAD(+)] to synthesize sn-glycerol 3-phosphate. Second, the mitochondrial outer membrane enzyme glycerol-3-phosphate acyltransferase esterifies an acyl-group to the sn-1 position of sn-glycerol 3-phosphate to form 1-acyl-sn-glycerol 3-phosphate (lysophosphatidic acid or LPA). The next three steps are localized to the endoplasmic reticulum membrane. The enzyme 1-acyl-sn-glycerol-3-phosphate acyltransferase converts LPA into phosphatidic acid (1,2-diacyl-sn-glycerol 3-phosphate) by esterifying an acyl-group to the sn-2 position of the glycerol backbone. Next, magnesium-dependent phosphatidate phosphatase catalyzes the conversion of phosphatidic acid into diacylglycerol. Last, the enzyme diacylglycerol O-acyltransferase synthesizes triacylglycerol from diacylglycerol and a fatty acyl-CoA.

Proteins
Glycerol-3-phosphate acyltransferase 1, mitochondrial (GPAM, Q9HCL2); Glycerol-3-phosphate dehydrogenase [NAD(+)], cytoplasmic (GPD1, P21695); 1-acyl-sn-glycerol-3-phosphate acyltransferase alpha (AGPAT1, Q99943); Diacylglycerol O-acyltransferase 1 (DGAT1, O75907); Phosphatidate phosphatase LPIN1 (LPIN1, Q14693)

Metabolites
Anteisoheptadecanoyl-CoA; Coenzyme A; DG(i-21:0/a-17:0/0:0); Dihydroxyacetone phosphate; Glycerol 3-phosphate; Hydrogen Ion; Isoheneicosanoyl-CoA; Isotetradecanoyl-CoA; LPA(i-21:0/0:0); NAD; NADH; PA(i-21:0/a-17:0); Phosphate; TG(i-21:0/a-17:0/i-14:0); Water

Reactions
1. NADH + Dihydroxyacetone phosphate + Hydrogen Ion => NAD + Glycerol 3-phosphate; enzyme: Glycerol-3-phosphate dehydrogenase [NAD(+)], cytoplasmic (GPD1)
2. Isoheneicosanoyl-CoA + Glycerol 3-phosphate => Coenzyme A + LPA(i-21:0/0:0); enzyme: Glycerol-3-phosphate acyltransferase 1, mitochondrial (GPAM)
3. Anteisoheptadecanoyl-CoA + LPA(i-21:0/0:0) => Coenzyme A + PA(i-21:0/a-17:0); enzyme: 1-acyl-sn-glycerol-3-phosphate acyltransferase alpha (AGPAT1)
4. Water + PA(i-21:0/a-17:0) => DG(i-21:0/a-17:0/0:0) + Phosphate; enzyme: Phosphatidate phosphatase LPIN1 (LPIN1)
5. DG(i-21:0/a-17:0/0:0) + Isotetradecanoyl-CoA => Coenzyme A + TG(i-21:0/a-17:0/i-14:0); enzyme: Diacylglycerol O-acyltransferase 1 (DGAT1)

Linked pathways
Glycolysis via Dihydroxyacetone phosphate

References
PMID 18238778, PMID 21873652, PMID 16214399, PMID 8944226, PMID 24549054, PMID 7772607, PMID 14702039, PMID 17974005